AGORA 1.03 Anaerococcus hydrogenalis DSM 7454: Reactions with no subsystem
Organism: Anaerococcus hydrogenalis DSM 7454
2 reactions.

1. hydrogen:ferredoxin oxidoreductase
   Reduced ferredoxin -> Oxidized ferredoxin + Hydrogen  (cytosol)

2. biomass525
   0.0078094 acyl carrier protein + 0.092476 Peptidoglycan polymer (n subunits) + 0.50006 L-alanine + 0.0078094 S-Adenosyl-L-methionine + 0.28827 L-argininium(1+) + 0.23468 L-asparagine + 0.23468 L-aspartate(1-) + 40.1701 ATP + 0.0078094 calcium(2+) + 0.0078094 Chloride + 0.0078094 Coenzyme A + 0.0078094 Co2+ + 0.12988 CTP + 0.0078094 Cu2+ + 0.08898 L-cysteine + 0.011747 dATP + 0.011747 dCTP + 0.011747 dGTP + DNA replication + 0.011747 dTTP + 0.0078094 Flavin adenine dinucleotide oxidized + 0.0078094 Fe2+ + 0.0078094 Fe3+ + 0.25601 L-glutamine + 0.25601 L-glutamate(1-) + 0.5958 Glycine + 0.2091 GTP + 34.7965 Water + 0.092623 L-histidine + 0.28255 L-isoleucine + 0.0078094 potassium + 0.43866 L-leucine + 0.33355 L-lysinium(1+) + 0.14934 L-methionine + 0.0078094 magnesium + 0.0078094 Mn2+ + 0.0078094 Nicotinamide adenine dinucleotide + 0.0078094 Nicotinamide adenine dinucleotide phosphate + 0.18056 L-phenylalanine + 0.21543 L-proline + Protein biosynthesis + 0.0078094 Pyridoxal 5-phosphate + 0.0078094 Riboflavin + RNA transcription + 0.2097 L-serine + 0.0078094 sulfate + 0.24665 L-threonine + 0.055157 L-tryptophan + 0.13425 L-tyrosine + 0.092476 Undecaprenyl diphosphate + 0.14027 UTP + 0.4116 L-valine + 0.0078094 Zinc -> 0.092476 Peptidoglycan polymer (n-1 subunits) + 40 ADP + 0.0078094 apoprotein + Produced biomass + 40 proton + 39.9922 hydrogenphosphate + 0.6024 Diphosphate  (cytosol)